tRNA Charging in Zymomonas mobilis subsp. mobilis ZM4 = ATCC 31821
Subsystem of iZM4_478 (danlab-uw/zmRBA), a genome-scale metabolic model of Zymomonas mobilis subsp. mobilis ZM4 = ATCC 31821. It holds 21 reactions and 23 genes.

reaction | equation | compartment | EC | gene rule | PMID
ALATRS: Alanyl-tRNA synthetase | L-Alanine + ATP + tRNA(Ala) → L-Alanyl-tRNA(Ala) + AMP + Diphosphate | cytoplasm | 6.1.1.7 | ZMO0845 | -
ARGTRS: Arginyl-tRNA synthetase | L-Arginine + ATP + tRNA(Arg) → AMP + L-Arginyl-tRNA(Arg) + Diphosphate | cytoplasm | 6.1.1.19 | ZMO0843 | -
ASPTRS: Aspartyl-tRNA synthetase | L-Aspartate + ATP + tRNA(Asp) → AMP + L-Aspartyl-tRNA(Asp) + Diphosphate | cytoplasm | 6.1.1.12 | ZMO0715 | -
CYSTRS: Cysteinyl-tRNA synthetase | ATP + L-Cysteine + tRNA(Cys) → AMP + L-Cysteinyl-tRNA(Cys) + Diphosphate | cytoplasm | 6.1.1.16 | ZMO0186 | -
GLYTRS: Glycyl-tRNA synthetase | ATP + Glycine + tRNA(Gly) → AMP + Glycyl-tRNA(Gly) + Diphosphate | cytoplasm | 6.1.1.14 | ZMO1444 and ZMO1446 | -
HISTRS: Histidyl-tRNA synthetase | ATP + L-Histidine + tRNA(His) → AMP + L-Histidyl-tRNA(His) + Diphosphate | cytoplasm | 6.1.1.21 | ZMO1508 | -
ILETRS: Isoleucyl-tRNA synthetase | ATP + L-Isoleucine + tRNA(Ile) → AMP + L-Isoleucyl-tRNA(Ile) + Diphosphate | cytoplasm | 6.1.1.5 | ZMO0323 | -
LEUTRS: Leucyl-tRNA synthetase | ATP + L-Leucine + tRNA(Leu) → AMP + L-Leucyl-tRNA(Leu) + Diphosphate | cytoplasm | 6.1.1.4 | ZMO1435 | -
LYSTRS: Lysyl-tRNA synthetase | ATP + L-Lysine + tRNA(Lys) → AMP + L-Lysine-tRNA (Lys) + Diphosphate | cytoplasm | 6.1.1.6 | ZMO0890 | -
METTRS: Methionyl-tRNA synthetase | ATP + L-Methionine + tRNA(Met) → AMP + L-Methionyl-tRNA (Met) + Diphosphate | cytoplasm | 6.1.1.10 | ZMO1092 | -
FMETTRS: Methionyl-tRNA formyltransferase | 10-Formyltetrahydrofolate + L-Methionyl-tRNA (Met) → N-Formylmethionyl-tRNA + H+ + 5,6,7,8-Tetrahydrofolate | cytoplasm | 2.1.2.9 | ZMO0811 | -
PHETRS: Phenylalanyl-tRNA synthetase | ATP + L-Phenylalanine + tRNA(Phe) → AMP + L-Phenylalanyl-tRNA(Phe) + Diphosphate | cytoplasm | 6.1.1.20 | ZMO1513 and ZMO1514 | -
PROTRS: Prolyl-tRNA synthetase | ATP + L-Proline + tRNA(Pro) → AMP + Diphosphate + L-Prolyl-tRNA(Pro) | cytoplasm | 6.1.1.15 | ZMO0460 | -
SERTRS: Seryl-tRNA synthetase | ATP + L-Serine + tRNA(Ser) → AMP + Diphosphate + L-Seryl-tRNA(Ser) | cytoplasm | 6.1.1.11 | ZMO0986 | -
SERTRS2: Seryl-tRNA synthetase (selenocystein) | ATP + L-Serine + tRNA(SeCys) → AMP + Diphosphate + L-Seryl-tRNA(Sec) | cytoplasm | 6.1.1.11 | ZMO0986 | -
THRTRS: Threonyl-tRNA synthetase | ATP + L-Threonine + tRNA(Thr) → AMP + Diphosphate + L-Threonyl-tRNA(Thr) | cytoplasm | 6.1.1.3 | ZMO0765 | -
TRPTRS: Tryptophanyl-tRNA synthetase | ATP + tRNA(Trp) + L-Tryptophan → AMP + Diphosphate + L-Tryptophanyl-tRNA(Trp) | cytoplasm | 6.1.1.2 | ZMO1640 | -
TYRTRS: tyrosyl-tRNA synthetase | ATP + tRNA(Tyr) + L-Tyrosine → AMP + Diphosphate + L-Tyrosyl-tRNA(Tyr) | cytoplasm | 6.1.1.1 | ZMO1643 | -
VALTRS: Valyl-tRNA synthetase | ATP + tRNA(Val) + L-Valine → AMP + Diphosphate + L-Valyl-tRNA(Val) | cytoplasm | 6.1.1.9 | ZMO1878 | -
ASNTRS: Asparaginyl-tRNA synthetase | tRNA(Asn) + L-Asparagine + ATP → L-Asparaginyl-tRNA(Asn) + AMP + Diphosphate | cytoplasm | 6.1.1.22 | ZMO0782 or ZMO0784 | -
GLNTRS: Glutaminyl-tRNA synthetase | tRNA(Gln) + L-Glutamine + ATP → L-Glutaminyl-tRNA(Gln) + AMP + Diphosphate | cytoplasm | 6.1.1.18 | ZMO0782 or ZMO0783 or ZMO0784 | -

Genes: ZMO0845, ZMO0843, ZMO0715, ZMO0186, ZMO0811, ZMO1444, ZMO1446, ZMO1508, ZMO0323, ZMO1435, ZMO0890, ZMO1092, ZMO1513, ZMO1514, ZMO0460, ZMO0986, ZMO0765, ZMO1640, ZMO1643, ZMO1878, ZMO0782, ZMO0784, ZMO0783